ROS detoxification in Carnobacterium maltaricum LMA28
Subsystem of AGORA2 Carnobacterium maltaricum LMA28, a genome-scale metabolic model of Carnobacterium maltaricum LMA28, version 2.01. It holds 3 reactions and 4 genes.
Reactions are grouped by the subsystem they have in other AGORA2 strains.

reaction | equation | compartment | EC | gene rule | PMID
Superoxide Dismutase | 2 H+ + 2 superoxide => Hydrogen peroxide + O2 | cytoplasm | 1.15.1.1 | BN424_RS09680 | -
hydrogen peroxide reductase (thioredoxin) | Hydrogen peroxide + Reduced thioredoxin => 2 H2O + Oxidized thioredoxin | cytoplasm | 1.11.1.7 | BN424_RS11530 or BN424_RS10580 | -
Hydrogen-Peroxide:Hydrogen-Peroxide Oxidoreductase Ec:1.11.1.6 | 2 Hydrogen peroxide => 2 H2O + O2 | cytoplasm | 1.11.1.6 | BN424_RS14960 | -